Efferocytosis - Pseudomonas putida NBRC 14164
KEGG pathway ppun04148
Organism: Pseudomonas putida NBRC 14164 (Prokaryotes > Bacteria > other Gammaproteobacteria > Pseudomonas)
The steps and any description are KEGG's general ones. This genome's genes are matched to them by orthology.
Class: Cellular Processes > Transport and catabolism

## Genes
* PP4_44090: putative ornithine decarboxylase [K01581; EC 4.1.1.17]
* petA (PP4_08270): ubiquinol--cytochrome c reductase iron-sulfur subunit [K00411; EC 7.1.1.8]
